# Cardiolipin Biosynthesis CL(a-15:0/a-15:0/21:0/i-22:0) (SMP0413736)

Organism: Mus musculus
Category: Metabolite Pathway / Metabolic

## Summary
Cardiolipin (CL) is an important component of the inner mitochondrial membrane where it constitutes about 20% of the total lipid composition. It is essential for the optimal function of numerous enzymes that are involved in mitochondrial energy metabolism (Wikipedia). Cardiolipin biosynthesis occurs mainly in the mitochondria, but there also exists an alternative synthesis route for CDP-diacylglycerol that takes place in the endoplasmic reticulum. This second route may supplement this pathway. All membrane-localized enzymes are coloured dark green in the image. First, dihydroxyacetone phosphate (or glycerone phosphate) from glycolysis is used by the cytosolic enzyme glycerol-3-phosphate dehydrogenase [NAD(+)] to synthesize sn-glycerol 3-phosphate. Second, the mitochondrial outer membrane enzyme glycerol-3-phosphate acyltransferase esterifies an acyl-group to the sn-1 position of sn-glycerol 3-phosphate to form 1-acyl-sn-glycerol 3-phosphate (lysophosphatidic acid or LPA). Third, the enzyme 1-acyl-sn-glycerol-3-phosphate acyltransferase converts LPA into phosphatidic acid (PA or 1,2-diacyl-sn-glycerol 3-phosphate) by esterifying an acyl-group to the sn-2 position of the glycerol backbone. PA is then transferred to the inner mitochondrial membrane to continue cardiolipin synthesis. Fourth, magnesium-dependent phosphatidate cytidylyltransferase catalyzes the conversion of PA into CDP-diacylglycerol. Fifth, CDP-diacylglycerol--glycerol-3-phosphate 3-phosphatidyltransferase synthesizes phosphatidylglycerophosphate (PGP). Sixth, phosphatidylglycerophosphatase and protein-tyrosine phosphatase dephosphorylates PGP to form phosphatidylglycerol (PG). Last, cardiolipin synthase catalyzes the synthesis of cardiolipin by transferring a phosphatidyl group from a second CDP-diacylglycerol to PG. It requires a divalent metal cation cofactor.

## References
PMID 3027100, PMID 3755721, PMID 3015943, PMID 1721057, PMID 16682971, PMID 16141072